# Biosynthesis of unsaturated fatty acids - Gordonia sp. X0973
KEGG pathway goo01040
Organism: Gordonia sp. X0973 (Prokaryotes > Bacteria > Actinomycetota > Gordonia)
Derived from the reference map by orthology, which does not show that the pathway is active here.
Only part of this genome's gene assignments is listed here.
Class: Metabolism > Lipid metabolism

[Reactions]
* Links Stearoyl-CoA and Oleoyl-CoA. Stearoyl-CoA + NADPH + H+ + Oxygen <=> Oleoyl-CoA + NADP+ + 2 H2O (R12048, EC 1.14.19.-). Catalysed by NADPH-dependent stearoyl-CoA 9-desaturase: HUN08_04590, HUN08_13655.
